One subsystem of Lactobacillus oris PB013-T2-3 (Tjmoutinho/Lactobacillus), a genome-scale metabolic model of Limosilactobacillus oris: 85 reactions and 56 genes.
The model file names no subsystems; reactions are grouped by the subsystem or pathway that their identifiers have in BiGG, VMH, KEGG or MetaCyc, so a group may be only a fragment of its pathway.

1. hydrogenase (ubiquinone-8: 2 protons), EC 1.18.99.1
   2 H+ [cytosol] + H2 [cytosol] + Ubiquinone-8 [cytosol] => 2 H+ [extracellular] + Ubiquinol-8 [cytosol]
   Genes: 908339_._3_._peg_._1106

2. L-methionine R-oxide transport via ABC system
   H2O [cytosol] + ATP [cytosol] + L-methionine R-oxide [extracellular] => ADP [cytosol] + Phosphate [cytosol] + H+ [cytosol] + L-methionine R-oxide [cytosol]
   Genes: (908339_._3_._peg_._1417 or 908339_._3_._peg_._1553 or 908339_._3_._peg_._270) and (908339_._3_._peg_._1419 or 908339_._3_._peg_._268)

3. Lead (Pb+2) ABC transporter
   H2O [cytosol] + ATP [cytosol] + Pb [cytosol] => ADP [cytosol] + Phosphate [cytosol] + H+ [cytosol] + Pb [extracellular]
   Genes: 908339_._3_._peg_._1430 or 908339_._3_._peg_._1697 or 908339_._3_._peg_._1912

4. glycine transport in/out via proton symport, EC 2.A.3.1.-
   Glycine [extracellular] + H+ [extracellular] <=> Glycine [cytosol] + H+ [cytosol]
   Genes: 908339_._3_._peg_._1545 or 908339_._3_._peg_._393 or 908339_._3_._peg_._394

5. Transport of putrescine, extracellular
   H+ [extracellular] + Putrescine [extracellular] => H+ [cytosol] + Putrescine [cytosol]
   Genes: 908339_._3_._peg_._969

6. putrescine/ornithine antiporter
   Ornithine [cytosol] + Putrescine [extracellular] <=> Ornithine [extracellular] + Putrescine [cytosol]
   Genes: 908339_._3_._peg_._969

7. salicin transport via PEP:Pyr PTS
   Phosphoenolpyruvate [cytosol] + Salicin [extracellular] <=> Pyruvate [cytosol] + Salicin-6P [cytosol]
   Genes: 908339_._3_._peg_._1666 or 908339_._3_._peg_._888

8. D-glucosamine transport via PEP:Pyr PTS
   Phosphoenolpyruvate [cytosol] + GLUM [extracellular] <=> Pyruvate [cytosol] + D-Glucosamine phosphate [cytosol]
   Genes: 908339_._3_._peg_._1666 or 908339_._3_._peg_._888

9. D-fructose transport via PEP:Pyr PTS
   Phosphoenolpyruvate [cytosol] + D-Fructose [extracellular] <=> Pyruvate [cytosol] + D-fructose-1-phosphate [cytosol]
   Genes: 908339_._3_._peg_._1666 or 908339_._3_._peg_._888

10. mannitol transport via PEP:Pyr PTS
   Phosphoenolpyruvate [cytosol] + D-Mannitol [extracellular] <=> Pyruvate [cytosol] + D-mannitol-1-phosphate [cytosol]
   Genes: 908339_._3_._peg_._1666 or 908339_._3_._peg_._888

11. maltose transport via PEP:Pyr PTS
   Phosphoenolpyruvate [cytosol] + Maltose [extracellular] <=> Pyruvate [cytosol] + maltose-6-phosphate [cytosol]
   Genes: 908339_._3_._peg_._1666 or 908339_._3_._peg_._888

12. sucrose transport via PEP:Pyr PTS
   Phosphoenolpyruvate [cytosol] + Sucrose [extracellular] <=> Pyruvate [cytosol] + 6-Phosphosucrose [cytosol]
   Genes: 908339_._3_._peg_._1666 or 908339_._3_._peg_._888

13. Galactitol transport via PEP:Pyr PTS
   Phosphoenolpyruvate [cytosol] + Dulcose [extracellular] <=> Pyruvate [cytosol] + Galactitol 1-phosphate [cytosol]
   Genes: 908339_._3_._peg_._1666 or 908339_._3_._peg_._888

14. N-Acetyl-D-glucosamine transport via PEP:Pyr PTS
   Phosphoenolpyruvate [cytosol] + N-Acetyl-D-glucosamine [extracellular] <=> Pyruvate [cytosol] + N-Acetyl-D-glucosamine 6-phosphate [cytosol]
   Genes: 908339_._3_._peg_._1666 or 908339_._3_._peg_._888

15. arbutin transport via PEP:Pyr PTS
   Phosphoenolpyruvate [cytosol] + Ursin [extracellular] <=> Pyruvate [cytosol] + Arbutin-6P [cytosol]
   Genes: 908339_._3_._peg_._1666 or 908339_._3_._peg_._888

16. D-sorbitol transport via PEP:Pyr PTS
   Phosphoenolpyruvate [cytosol] + Sorbitol [extracellular] <=> Pyruvate [cytosol] + Sorbitol 6-phosphate [cytosol]
   Genes: 908339_._3_._peg_._1666 or 908339_._3_._peg_._888

17. D-mannose transport via PEP:Pyr PTS
   Phosphoenolpyruvate [cytosol] + D-Mannose [extracellular] <=> Pyruvate [cytosol] + D-mannose-6-phosphate [cytosol]
   Genes: 908339_._3_._peg_._1666 or 908339_._3_._peg_._888

18. D-glucose transport via PEP:Pyr PTS
   D-Glucose [extracellular] + Phosphoenolpyruvate [cytosol] <=> Pyruvate [cytosol] + D-glucose-6-phosphate [cytosol]
   Genes: 908339_._3_._peg_._1666 or 908339_._3_._peg_._888

19. trehalose transport via PEP:Pyr PTS
   Phosphoenolpyruvate [cytosol] + TRHL [extracellular] <=> Pyruvate [cytosol] + Trehalose 6-phosphate [cytosol]
   Genes: 908339_._3_._peg_._1666 or 908339_._3_._peg_._888

20. Cadmium-translocating P-type ATPase, EC 3.6.3.3, 3.6.3.46, 3.A.3.-.-
   H2O [cytosol] + ATP [cytosol] + Cd2+ [cytosol] => ADP [cytosol] + Phosphate [cytosol] + H+ [cytosol] + Cd2+ [extracellular]
   Genes: 908339_._3_._peg_._1430 or 908339_._3_._peg_._1697 or 908339_._3_._peg_._1912

21. H2Ot5
   H2O [cytosol] => H2O [extracellular]

22. Na+/glutamate symport
   L-Glutamate [extracellular] + Na+ [extracellular] <=> L-Glutamate [cytosol] + Na+ [cytosol]
   Genes: 908339_._3_._peg_._36

23. 4-aminobutyrate/glutamate antiport
   L-Glutamate [extracellular] + GABA [cytosol] <=> L-Glutamate [cytosol] + GABA [extracellular]
   Genes: 908339_._3_._peg_._1852

24. NAD(P) transhydrogenase, EC 1.6.1.1
   NADH [cytosol] + NADP [cytosol] + 2 H+ [extracellular] <=> NAD [cytosol] + NADPH [cytosol] + 2 H+ [cytosol]
   Genes: (908339_._3_._peg_._206 or 908339_._3_._peg_._207) and 908339_._3_._peg_._205

25. D-gluconate transport via proton symport, reversible
   H+ [extracellular] + GLCN [extracellular] <=> H+ [cytosol] + GLCN [cytosol]
   Genes: 908339_._3_._peg_._523

26. iron (II) transport via ABC system
   H2O [cytosol] + ATP [cytosol] + Fe2+ [extracellular] => ADP [cytosol] + Phosphate [cytosol] + H+ [cytosol] + Fe2+ [cytosol]
   Genes: 908339_._3_._peg_._1621

27. NMN permease
   Nicotinamide ribonucleotide [extracellular] <=> Nicotinamide ribonucleotide [cytosol]
   Genes: 908339_._3_._peg_._491

28. phosphate-transporting ATPase, EC 3.6.3.27, 3.A.1.7.-, 7.3.2.1
   H2O [cytosol] + ATP [cytosol] + Phosphate [extracellular] <=> ADP [cytosol] + 2 Phosphate [cytosol] + H+ [cytosol]
   Genes: 908339_._3_._peg_._1774 and 908339_._3_._peg_._1775 and 908339_._3_._peg_._1776 and 908339_._3_._peg_._1777

29. nonpolar-amino-acid-transporting ATPase, EC 3.6.3.22
   H2O [cytosol] + ATP [cytosol] + L-Methionine [extracellular] => ADP [cytosol] + Phosphate [cytosol] + L-Methionine [cytosol] + H+ [cytosol]
   Genes: (908339_._3_._peg_._1417 or 908339_._3_._peg_._1553 or 908339_._3_._peg_._270) and (908339_._3_._peg_._1419 or 908339_._3_._peg_._268)

30. cytochrome oxidase bo3 (ubiquinol-8: 2.5 protons)
   0.5 O2 [cytosol] + 2.5 H+ [cytosol] + Ubiquinol-8 [cytosol] => H2O [cytosol] + 2.5 H+ [extracellular] + Ubiquinone-8 [cytosol]
   Genes: 908339_._3_._peg_._1105 and 908339_._3_._peg_._1106

31. zinc transport via ABC system, EC 3.A.1.15.-, 7.2.2.s
   H2O [cytosol] + ATP [cytosol] + Zn2+ [extracellular] => ADP [cytosol] + Phosphate [cytosol] + Zn2+ [cytosol] + H+ [cytosol]
   Genes: 908339_._3_._peg_._1603

32. 2-dehydro-3-deoxy-D-gluconate transport via proton symport, reversible
   H+ [extracellular] + 2-keto-3-deoxygluconate [extracellular] <=> H+ [cytosol] + 2-keto-3-deoxygluconate [cytosol]
   Genes: 908339_._3_._peg_._1427

33. D-serine transport via proton symport, EC 2.A.3.1.-
   H+ [extracellular] + D-Serine [extracellular] <=> H+ [cytosol] + D-Serine [cytosol]
   Genes: 908339_._3_._peg_._1545 or 908339_._3_._peg_._393 or 908339_._3_._peg_._394

34. SERt2, EC 2.A.42.-.-
   L-Serine [extracellular] + H+ [extracellular] <=> L-Serine [cytosol] + H+ [cytosol]
   Genes: 908339_._3_._peg_._1545 or 908339_._3_._peg_._393 or 908339_._3_._peg_._394

35. D-xylose transport in via proton symport
   H+ [extracellular] + Xylose [extracellular] <=> H+ [cytosol] + Xylose [cytosol]
   Genes: (908339_._3_._peg_._953 or 908339_._3_._peg_._956) or (908339_._3_._peg_._216 or 908339_._3_._peg_._958)

36. D-methionine transport via ABC system, EC 7.4.2.j
   H2O [cytosol] + ATP [cytosol] + D-Methionine [extracellular] => ADP [cytosol] + Phosphate [cytosol] + H+ [cytosol] + D-Methionine [cytosol]
   Genes: (908339_._3_._peg_._1417 or 908339_._3_._peg_._1553 or 908339_._3_._peg_._270) and (908339_._3_._peg_._1419 or 908339_._3_._peg_._268)

37. Xanthine ion-coupled transport, EC 2.A.40.-.-
   H+ [extracellular] + XAN [extracellular] <=> H+ [cytosol] + XAN [cytosol]
   Genes: 908339_._3_._peg_._1881 or 908339_._3_._peg_._760

38. allantoin transport in via proton symport
   H+ [extracellular] + Allantoin [extracellular] <=> H+ [cytosol] + Allantoin [cytosol]
   Genes: 908339_._3_._peg_._868

39. D-alanine transport via proton symport, EC 2.A.3.1.-
   H+ [extracellular] + D-Alanine [extracellular] <=> H+ [cytosol] + D-Alanine [cytosol]
   Genes: (908339_._3_._peg_._1545 or 908339_._3_._peg_._393 or 908339_._3_._peg_._394) or (908339_._3_._peg_._1545 or 908339_._3_._peg_._393 or 908339_._3_._peg_._394)

40. D-galactose transport in via proton symport
   H+ [extracellular] + Galactose [extracellular] <=> H+ [cytosol] + Galactose [cytosol]
   Genes: 908339_._3_._peg_._198

41. cytosine transport in via proton symport
   H+ [extracellular] + Cytosine [extracellular] <=> H+ [cytosol] + Cytosine [cytosol]
   Genes: 908339_._3_._peg_._868

42. Na+/malate symporter
   L-Malate [extracellular] + Na+ [extracellular] <=> L-Malate [cytosol] + Na+ [cytosol]
   Genes: 908339_._3_._peg_._1469

43. Maltose permease MAL31, EC 2.A.56.-.-
   H+ [extracellular] + L-Malate [extracellular] <=> H+ [cytosol] + L-Malate [cytosol]
   Genes: 908339_._3_._peg_._1469

44. Thiamine transporter
   H+ [extracellular] + Thiamin [extracellular] <=> H+ [cytosol] + Thiamin [cytosol]
   Genes: 908339_._3_._peg_._868

45. L-lysine reversible transport via proton symport
   L-Lysine [extracellular] + H+ [extracellular] <=> L-Lysine [cytosol] + H+ [cytosol]
   Genes: 908339_._3_._peg_._1109 or 908339_._3_._peg_._331

46. ATP phosphohydrolase (ferric-ion-transporting), EC 3.6.3.30, 7.2.2.e
   H2O [cytosol] + ATP [cytosol] + fe3 [extracellular] => ADP [cytosol] + Phosphate [cytosol] + H+ [cytosol] + fe3 [cytosol]

47. Proton sodium antiport
   H+ [cytosol] + Na+ [extracellular] <=> H+ [extracellular] + Na+ [cytosol]
   Genes: 908339_._3_._peg_._1391 or 908339_._3_._peg_._812 or (908339_._3_._peg_._1160 and 908339_._3_._peg_._812)

48. Nitrate reductase (Menaquinol-8)
   2 H+ [cytosol] + Nitrate [cytosol] + Menaquinol 8 [cytosol] <=> H2O [cytosol] + 2 H+ [extracellular] + Nitrite [cytosol] + Menaquinone 8 [cytosol]
   Genes: 908339_._3_._peg_._107 and 908339_._3_._peg_._108 and 908339_._3_._peg_._109 and 908339_._3_._peg_._110

49. manganese transport in via proton symport, EC 2.A.55.-.-
   Mn2+ [extracellular] + H+ [extracellular] => Mn2+ [cytosol] + H+ [cytosol]
   Genes: 908339_._3_._peg_._1432 or 908339_._3_._peg_._1746

50. cobalt transport in/out via permease (no H+)
   Co2+ [cytosol] <=> Co2+ [extracellular]
   Genes: 908339_._3_._peg_._759

51. Nitrate reductase (Ubiquinol-8), EC 1.7.99.4
   2 H+ [cytosol] + Nitrate [cytosol] + Ubiquinol-8 [cytosol] => H2O [cytosol] + 2 H+ [extracellular] + Nitrite [cytosol] + Ubiquinone-8 [cytosol]
   Genes: 908339_._3_._peg_._107 and 908339_._3_._peg_._108 and 908339_._3_._peg_._109 and 908339_._3_._peg_._110

52. L-methionine S-oxide transport via ABC system
   H2O [cytosol] + ATP [cytosol] + L-Methionine S-oxide [extracellular] => ADP [cytosol] + Phosphate [cytosol] + H+ [cytosol] + L-Methionine S-oxide [cytosol]
   Genes: (908339_._3_._peg_._1417 or 908339_._3_._peg_._1553 or 908339_._3_._peg_._270) and (908339_._3_._peg_._1419 or 908339_._3_._peg_._268)

53. chlorideion transport out via diffusion
   Cl- [cytosol] <=> Cl- [extracellular]
   Genes: 908339_._3_._peg_._509

54. Transport of a-ketoglutarate, extracellular, EC 2.A.1.6.-
   2-Oxoglutarate [extracellular] + H+ [extracellular] <=> 2-Oxoglutarate [cytosol] + H+ [cytosol]
   Genes: 908339_._3_._peg_._1469

55. Mercury (Hg+2) ABC transporter
   H2O [cytosol] + ATP [cytosol] + Hg2+ [cytosol] => ADP [cytosol] + Phosphate [cytosol] + H+ [cytosol] + Hg2+ [extracellular]
   Genes: 908339_._3_._peg_._1430 or 908339_._3_._peg_._1697 or 908339_._3_._peg_._1912

56. cytochrome oxidase bd (menaquinol-8: 2 protons)
   0.5 O2 [cytosol] + 2 H+ [cytosol] + Menaquinol 8 [cytosol] => H2O [cytosol] + 2 H+ [extracellular] + Menaquinone 8 [cytosol]
   Genes: 908339_._3_._peg_._1106 or 908339_._3_._peg_._1105

57. O2 transport via diffusion
   O2 [extracellular] <=> O2 [cytosol]

58. Uracil permease, EC 2.A.40.-.-
   H+ [extracellular] + Uracil [extracellular] <=> H+ [cytosol] + Uracil [cytosol]
   Genes: 908339_._3_._peg_._868

59. Potassium uptake, EC 1.A.1.-.-
   K+ [extracellular] <=> K+ [cytosol]
   Genes: 908339_._3_._peg_._1154

60. Lactose transport via proton symport
   H+ [extracellular] + LACT [extracellular] <=> H+ [cytosol] + LACT [cytosol]
   Genes: 908339_._3_._peg_._223

61. thiamine transport via ABC system, EC 7.6.2.p
   H2O [cytosol] + ATP [cytosol] + Thiamin [extracellular] => ADP [cytosol] + Phosphate [cytosol] + H+ [cytosol] + Thiamin [cytosol]
   Genes: 908339_._3_._peg_._809 and 908339_._3_._peg_._810

62. CO2 transporter via diffusion
   CO2 [extracellular] <=> CO2 [cytosol]

63. ATP phosphohydrolase (polar-amino-acid-importing), EC 3.6.3.21
   H2O [cytosol] + ATP [cytosol] + L-Histidine [extracellular] => ADP [cytosol] + Phosphate [cytosol] + H+ [cytosol] + L-Histidine [cytosol]

64. CoA transporter
   CoA [extracellular] => CoA [cytosol]

65. nonpolar-amino-acid-transporting ATPase, EC 3.6.3.22
   H2O [cytosol] + ATP [cytosol] + L-Valine [extracellular] => ADP [cytosol] + Phosphate [cytosol] + H+ [cytosol] + L-Valine [cytosol]

66. nonpolar-amino-acid-transporting ATPase, EC 3.6.3.22
   H2O [cytosol] + ATP [cytosol] + L-Leucine [extracellular] => ADP [cytosol] + Phosphate [cytosol] + H+ [cytosol] + L-Leucine [cytosol]

67. sulfate transport in via proton symport, EC 2.A.53.-.-
   Sulfate [extracellular] + H+ [extracellular] => Sulfate [cytosol] + H+ [cytosol]

68. oxidized glutathione irreversible uniport
   Oxidized glutathione [extracellular] => Oxidized glutathione [cytosol]

69. Menaquinone transport
   Menaquinone 7 [extracellular] => Menaquinone 7 [cytosol]

70. spermidine transport via ABC system, EC 3.6.3.31
   H2O [cytosol] + ATP [cytosol] + Spermidine [extracellular] => ADP [cytosol] + Phosphate [cytosol] + H+ [cytosol] + Spermidine [cytosol]

71. ATP phosphohydrolase (polar-amino-acid-importing), EC 3.6.3.21
   H2O [cytosol] + ATP [cytosol] + L-Cysteine [extracellular] => ADP [cytosol] + Phosphate [cytosol] + H+ [cytosol] + L-Cysteine [cytosol]

72. nonpolar-amino-acid-transporting ATPase, EC 3.6.3.22
   H2O [cytosol] + ATP [cytosol] + L-Isoleucine [extracellular] => ADP [cytosol] + Phosphate [cytosol] + H+ [cytosol] + L-Isoleucine [cytosol]

73. Gly-Phe ABC transporters, EC 3.A.1.5.-
   H2O [cytosol] + ATP [cytosol] + Gly-Phe [extracellular] => ADP [cytosol] + Phosphate [cytosol] + H+ [cytosol] + Gly-Phe [cytosol]

74. L-tryptophan transport in via proton symport, EC 2.A.3.1.-
   L-Tryptophan [extracellular] + H+ [extracellular] => L-Tryptophan [cytosol] + H+ [cytosol]

75. Octadecanoate transport via proton symport
   H+ [extracellular] + ocdca [extracellular] => H+ [cytosol] + ocdca [cytosol]

76. calcium transport in/out via proton antiporter, EC 2.A.19.-.-
   Ca2+ [extracellular] + H+ [cytosol] => Ca2+ [cytosol] + H+ [extracellular]

77. Heme transport via ABC system
   H2O [cytosol] + ATP [cytosol] + Heme [extracellular] => ADP [cytosol] + Phosphate [cytosol] + Heme [cytosol] + H+ [cytosol]

78. Gly-Try ABC transporters, EC 3.A.1.5.-
   H2O [cytosol] + ATP [cytosol] + Gly-Tyr [extracellular] => ADP [cytosol] + Phosphate [cytosol] + H+ [cytosol] + Gly-Tyr [cytosol]

79. folate transport via proton simport
   H+ [extracellular] + Folate [extracellular] => H+ [cytosol] + Folate [cytosol]

80. 4-Hydroxybenzoate transport via proton symport
   H+ [extracellular] + 4-Hydroxybenzoate [extracellular] => H+ [cytosol] + 4-Hydroxybenzoate [cytosol]

81. riboflavin transport in via proton symport
   H+ [extracellular] + Riboflavin [extracellular] => H+ [cytosol] + Riboflavin [cytosol]

82. Copper transport via ABC system
   H2O [cytosol] + ATP [cytosol] + Cu2+ [extracellular] => ADP [cytosol] + Phosphate [cytosol] + Cu2+ [cytosol] + H+ [cytosol]
   Genes: 908339_._3_._peg_._1430 or 908339_._3_._peg_._1697 or 908339_._3_._peg_._1912

83. Copper-transporting ATPase, EC 3.6.3.-, 3.6.3.4, 3.A.3.-.-
   H2O [cytosol] + ATP [cytosol] + Cu2+ [cytosol] => ADP [cytosol] + Phosphate [cytosol] + Cu2+ [extracellular] + H+ [cytosol]
   Genes: 908339_._3_._peg_._1430 or 908339_._3_._peg_._1697 or 908339_._3_._peg_._1912

84. Mg2+-importing ATPase, EC 3.6.3.2, 7.2.2.m
   H2O [cytosol] + ATP [cytosol] + Mg [extracellular] => ADP [cytosol] + Phosphate [cytosol] + H+ [cytosol] + Mg [cytosol]

85. magnesium transport in/out via permease (no H+), EC 1.A.35.-.-
   Mg [cytosol] <=> Mg [extracellular]
   Genes: 908339_._3_._peg_._759

Subsystem: Transport